AGORA2 Escherichia coli P0302293 3: Lysine metabolism
Organism: Escherichia coli P0302293 3
15 reactions and 11 genes.

- L-Aspartate 4-semialdehyde + Pyruvate <=> 4-hydroxy-tetrahydrodipicolinate + H2O + H+ in the cytosol. 4-hydroxy-tetrahydrodipicolinate synthase, encoded by 1116074.3.2632.peg.
- 4-hydroxy-tetrahydrodipicolinate + H+ + NADH <=> H2O + NAD+ + 2,3,4,5-Tetrahydrodipicolinate in the cytosol. 4-hydroxy-tetrahydrodipicolinate reductase, encoded by 1116074.3.22.peg.
- H2O + Succinyl-CoA + 2,3,4,5-Tetrahydrodipicolinate => CoA + N-Succinyl-2-L-amino-6-oxoheptanedioate in the cytosol. tetrahydrodipicolinate succinylase (EC 2.3.1.117), encoded by 1116074.3.165.peg.
- 2-Oxoglutarate + N-Succinyl-LL-2,6-diaminoheptanedioate <=> L-glutamate + N-Succinyl-2-L-amino-6-oxoheptanedioate in the cytosol. succinyldiaminopimelate transaminase (EC 2.6.1.17), encoded by 1116074.3.3577_8.peg.
- 5-Aminopentanoate + 2-Oxoglutarate <=> L-glutamate + 5-Oxopentanoate in the cytosol. 5-aminopentanoate:2-oxoglutarate aminotransferase (EC 2.6.1.48), no gene assigned.
- H2O + NAD+ + 5-Oxopentanoate <=> Glutarate + 2 H+ + NADH in the cytosol. glutarate-semialdehyde:NAD+ oxidoreductase (EC 1.2.1.20), no gene assigned.
- ATP + CoA + Glutarate => ADP + glutaryl-CoA(5-) + phosphate in the cytosol. glutaryl-CoA synthetase (EC 6.2.1.6), no gene assigned.
- H2O + N6-Acetyl-LL-2,6-diaminoheptanedioate <=> LL-2,6-Diaminoheptanedioate + Acetate in the cytosol. N-acetyl-L,L-diaminopimelate deacetylase (EC 3.5.1.47), encoded by 1116074.3.4094_17.peg.
- LL-2,6-Diaminoheptanedioate <=> meso-2,6-Diaminoheptanedioate in the cytosol. diaminopimelate epimerase (EC 5.1.1.7), encoded by ECP03022933_RS20855.
- meso-2,6-Diaminoheptanedioate + H+ => CO2 + L-lysine in the cytosol. diaminopimelate decarboxylase (EC 4.1.1.20), encoded by 1116074.3.2250_21.peg.
- L-lysine <=> (3S)-3,6-Diaminohexanoate in the cytosol. Lysine 2,3-aminomutase (EC 5.4.3.2), encoded by ECP03022933_RS22610.
- H+ + L-lysine => 1,5-Diaminopentane + CO2 in the cytosol. lysine decarboxylase (EC 4.1.1.18), encoded by ECP03022933_RS22530 or ECP03022933_RS00915.
- 1,5-Diaminopentane + 2-Oxoglutarate => L-glutamate + H2O + H+ + Piperideine in the cytosol. Cadaverine aminotranferase, no gene assigned.
- 2 H2O + NAD+ + Piperideine => 5-Aminopentanoate + H+ + NADH in the cytosol. Piperideine dehydrogenase (EC 1.5.1), no gene assigned.
- H2O + N-Succinyl-LL-2,6-diaminoheptanedioate => LL-2,6-Diaminoheptanedioate + Succinate in the cytosol. succinyl-diaminopimelate desuccinylase (EC 3.5.1.18), encoded by 1116074.3.2624.peg.

Genes: 1116074.3.22.peg, 1116074.3.2632.peg, 1116074.3.4094_17.peg, 1116074.3.2250_21.peg, ECP03022933_RS20855, ECP03022933_RS22610, ECP03022933_RS22530, ECP03022933_RS00915, 1116074.3.2624.peg, 1116074.3.3577_8.peg, 1116074.3.165.peg